Organism: Acidaminococcus intestini
Category: Metabolite Pathway / Metabolic
Propagated by homology from SMP0653495

## Description
The metabolism of 1-Acyl-sn-glycero-3-phosphoethanolamine compounds represents a tightly coordinated sequence of biosynthetic and degradative processes that connect lipid metabolism with central carbon pathways such as glycolysis. The pathway typically begins with the formation of glycerol 3-phosphate, generated through the NADPH-dependent reduction of dihydroxyacetone phosphate (DHAP) by glycerol-3-phosphate dehydrogenase, linking the lipid pathway to glycolytic intermediates. This glycerol 3-phosphate then serves as a foundational scaffold for phospholipid biosynthesis. In the first acylation step, glycerol-3-phosphate acyltransferase transfers an acyl group from a corresponding acyl-CoA (such as lauroyl-, myristoyl-, or palmitoyl-CoA) to the sn-1 position, producing a lysophosphatidic acid (LysoPA) species. A second acyl chain, typically unsaturated, is added at the sn-2 position by 1-acylglycerol-3-phosphate O-acyltransferase, forming a fully acylated phosphatidic acid (PA). This PA is then activated by CDP-diglyceride synthetase using cytidine triphosphate (CTP) to yield CDP-diacylglycerol (CDP-DG), a key intermediate in the biosynthesis of phospholipids. Through the action of phosphatidylserine synthase, L-serine is incorporated to form phosphatidylserine (PS), which is subsequently decarboxylated by phosphatidylserine decarboxylase to produce phosphatidylethanolamine (PE). This PE can then undergo N-acylation of its ethanolamine headgroup, catalyzed by phospholipase A1, which transfers an additional acyl group (often saturated) from an acyl-CoA to form 1-Acyl-sn-glycero-3-phosphoethanolamine (N-acyl-PE). At this point, the N-acyl-PE molecule may function as a membrane-associated signaling or structural lipid. However, it can also be routed back into central metabolism. Glycerophosphoryl diester phosphodiesterase hydrolyzes the compound to yield 1-acyl-sn-glycerol 3-phosphate, ethanolamine, and a proton. The liberated ethanolamine is further catabolized by ethanolamine ammonia-lyase, which converts it into acetaldehyde and ammonia. Acetaldehyde is then oxidized by acetaldehyde dehydrogenase in the presence of NAD⁺ and Coenzyme A to form acetyl-CoA, a core metabolic intermediate that feeds directly into the TCA cycle or glycolysis via the acetyl-CoA.

Pathway: 1-Acyl-sn-glycero-3-phosphoglycerol (N-C14:0) metabolism (SMP0701124)